Glycine and Serine Metabolism in Saccharomyces cerevisiae S288C
Subsystem of Results_151012_glucose_0.25_iMM904_NADcorrected_1127_FTHFLm_g_m_n_c (tlawrence3/Tasmanian-Devil), a genome-scale metabolic model of Saccharomyces cerevisiae S288C. It holds 6 reactions and 8 genes.
The model file names no subsystems; reactions are grouped by the subsystem or pathway that their identifiers have in BiGG, VMH, KEGG or MetaCyc, so a group may be only a fragment of its pathway.

- L Aspartate 4 semialdehyde => L_Homoserine in the cytosol. Homoserine dehydrogenase  NADH   irreversible (EC 1.1.1.3), encoded by HOM6 [YJR139C].
- 3 Phospho D glycerate => 3_Phosphohydroxypyruvate in the cytosol. Phosphoglycerate dehydrogenase (EC 1.1.1.95), encoded by SER3 [YER081W] or SER33 [YIL074C].
- 3_Phosphohydroxypyruvate + L_Glutamate => 2_Oxoglutarate + O Phospho L serine in the cytosol. Phosphoserine transaminase (EC 2.6.1.52), encoded by SER1 [YOR184W].
- O Phospho L serine => L_Serine in the cytosol. Phosphoserine phosphatase (L-serine) (EC 3.1.3.3), encoded by SER2 [YGR208W].
- L_Serine + 5 6 7 8 Tetrahydrofolate <=> Glycine + 5 10 Methylenetetrahydrofolate in the cytosol. Glycine hydroxymethyltransferase, reversible (EC 2.1.2.1), encoded by SHM2 [YLR058C].
- L_Serine => Pyruvate in the cytosol. L-serine deaminase (EC 4.3.1.15, 4.3.1.17, 4.3.1.19), encoded by CHA1 [YCL064C] or SDL1 [YIL168W].

Genes: SHM2, HOM6, SER3, SER33, SER1, SER2, CHA1, SDL1